One subsystem of filtered-Reactions.tbl (DriesClose/Validation-PaRMMoSaHN), a genome-scale metabolic model of an organism or community that the file does not name: 6 reactions and 5 genes.

- H2O + PPi → 2 Phosphate + H+ in the cytosol. diphosphate phosphohydrolase (EC 3.6.1.1), encoded by MAHDIM_10275.
- H2O + Triphosphate → PPi + Phosphate + H+ in the cytosol. Triphosphate phosphohydrolase (EC 3.6.1.1), encoded by MAHDIM_10275.
- PRPP + Adenine → PPi + H+ + AMP in the cytosol. AMP:diphosphate phospho-D-ribosyltransferase (EC 2.4.2.7), encoded by MAHDIM_00525 or MAHDIM_03675 or MAHDIM_08255.
- PRPP + Guanine → PPi + H+ + GMP in the cytosol. GMP:diphosphate 5-phospho-alpha-D-ribosyltransferase (EC 2.4.2.7), encoded by MAHDIM_00525 or MAHDIM_03675 or MAHDIM_06525 or MAHDIM_08255.
- PRPP + 5-Amino-4-imidazolecarboxyamide → PPi + H+ + AICAR in the cytosol. 1-(5'-Phosphoribosyl)-5-amino-4-imidazolecarboxamide:pyrophosphate phosphoribosyltransferase (EC 2.4.2.7), encoded by MAHDIM_03675.
- PPi + H+ + AICAR ⇌ PRPP + C04051 in the cytosol. adenine phosphoribosyltransferase (EC 2.4.2.7), encoded by MAHDIM_03675.

Genes: MAHDIM_10275, MAHDIM_00525, MAHDIM_03675, MAHDIM_08255, MAHDIM_06525

Subsystem: (aminomethyl)phosphonate degradation